Enterobacter-Hormaechei (paromita98/RECONSTRUCTION-OF-GENOME-SCALE-METABOLIC-MODEL): glycogen degradation II
Organism: Enterobacter hormaechei
21 reactions and 6 genes.

1. D-Ribose 1,5-phosphomutase, EC 5.4.2.7, 2.7.5.6
   Ribose 1-phosphate <-> ribose-5-phosphate  (cytosol)
   Genes: NZ_CP035385_1_3083795_3082434 or NZ_CP035385_1_3094899_3093532 or NZ_CP035385_1_621219_622439
   MetaNetX MNXR106810

2. ATP:beta-D-glucose 6-phosphotransferase, EC 2.7.1.1, 2.7.1.2
   beta-D-Glucose + ATP -> H+ + ADP + beta-D-Glucose 6-phosphate  (cytosol)
   Genes: NZ_CP035385_1_3350915_3349953
   KEGG R01600; MetaNetX MNXR107081

3. alpha-D-glucose 1,6-phosphomutase, EC 5.4.2.2, 2.7.5.1
   Glucose-1-phosphate <-> beta-D-Glucose 6-phosphate  (cytosol)
   Genes: NZ_CP035385_1_3083795_3082434 or NZ_CP035385_1_3094899_3093532

4. alpha-D-Hexose 1-phosphate 1,6-phosphomutase, EC 5.4.2.2, 2.7.5.1
   alpha-D-Hexose 1-phosphate <-> alpha-D-Hexose 6-phosphate  (cytosol)
   Genes: NZ_CP035385_1_3083795_3082434 or NZ_CP035385_1_3094899_3093532
   KEGG R03319; MetaNetX MNXR108091

5. 1,4-alpha-D-Glucan:orthophosphate alpha-D-glucosyltransferase, EC 2.4.1.1
   Phosphate + Starch -> Glucose-1-phosphate + Amylose  (cytosol)
   Genes: NZ_CP035385_1_4444149_4441936 or NZ_CP035385_1_4453953_4451557

6. alpha-D-Glucose 1-phosphate 1,6-phosphomutase, EC 5.4.2.2, 2.7.5.1
   Glucose-1-phosphate <-> D-glucose-6-phosphate  (cytosol)
   Genes: NZ_CP035385_1_3083795_3082434 or NZ_CP035385_1_3094899_3093532
   KEGG R08639; MetaNetX MNXR102548

7. glycogen phosphorylase, EC 2.4.1.1
   Phosphate + branching glycogen <-> Glucose-1-phosphate + glycogen(n-1)branch  (cytosol)
   Genes: NZ_CP035385_1_4444149_4441936 or NZ_CP035385_1_4453953_4451557

8. Amylomaltase (maltotriose), EC 2.4.1.25, 2.4.1.3
   Maltose + Amylotriose <-> D-Glucose + Maltotetraose  (cytosol)
   MetaNetX MNXR95800

9. ATP:D-glucose 6-phosphotransferase, EC 2.7.1.1, 2.7.1.2
   D-Glucose + ATP -> H+ + ADP + D-glucose-6-phosphate  (cytosol)
   Genes: NZ_CP035385_1_3350915_3349953
   KEGG R00299; MetaNetX MNXR100612

10. Amylomaltase (maltotetraose), EC 2.4.1.25, 2.4.1.3
   Maltose + Maltotetraose <-> D-Glucose + Maltopentaose  (cytosol)
   MetaNetX MNXR95801

11. Amylomaltase (maltopentaose), EC 2.4.1.25, 2.4.1.3
   Maltose + Maltopentaose <-> D-Glucose + Maltohexaose  (cytosol)
   MetaNetX MNXR95802

12. Amylomaltase (maltohexaose), EC 2.4.1.25, 2.4.1.3
   Maltose + Maltohexaose <-> D-Glucose + Maltoheptaose  (cytosol)
   MetaNetX MNXR95803

13. D-Ribose 1,5-phosphomutase, EC 5.4.2.7, 2.7.5.6
   Ribose 1-phosphate <-> alpha-D-Ribose 5-phosphate  (cytosol)
   Genes: NZ_CP035385_1_3083795_3082434 or NZ_CP035385_1_3094899_3093532 or NZ_CP035385_1_621219_622439

14. ATP:alpha-D-glucose 6-phosphotransferase, EC 2.7.1.1, 2.7.1.2
   ATP + ALPHA-D-GLUCOSE -> H+ + ADP + 6-O-phosphonato-alpha-D-glucopyranose  (cytosol)
   Genes: NZ_CP035385_1_3350915_3349953

15. R06185, EC 2.4.1.1
   Phosphate + Dextrin -> Glucose-1-phosphate + Amylose  (cytosol)
   Genes: NZ_CP035385_1_4444149_4441936 or NZ_CP035385_1_4453953_4451557

16. gamma-amylase (exo, acting on n=27 starch), EC 3.2.1.3
   26 H2O + starch (n=27, 3xalpha1-6, 23xalpha1-4)-e0 -> 27 D-Glucose  (extracellular space)

17. gamma-amylase (exo, acting on maltotridecaose), EC 3.2.1.3
   Maltotridecaose-e0 + 12 H2O -> 13 D-Glucose  (extracellular space)

18. gamma-amylase (exo, acting on Maltoundecaose), EC 3.2.1.3
   10 H2O + Maltoundecaose-e0 -> 11 D-Glucose  (extracellular space)

19. gamma-amylase (exo, acting on Maltooctaose), EC 3.2.1.3
   7 H2O + Maltooctaose-e0 -> 8 D-Glucose  (extracellular space)

20. gamma-amylase (exo, acting on Maltohexaose), EC 3.2.1.3
   5 H2O + Maltohexaose-e0 -> 6 D-Glucose  (extracellular space)

21. gamma-amylase (exo, acting on n=19 starch), EC 3.2.1.3
   18 H2O + starch (n=19, 3xalpha1-6, 15xalpha1-4)-e0 -> 19 D-Glucose  (extracellular space)